L-proline degradation I in an organism or community that the file does not name
Subsystem of Mergem of CHO translated to metanetx (mergem v1.1.0) (natJimenez/eukaryo_methods), a genome-scale metabolic model of an organism or community that the file does not name. It holds 3 reactions and 3 genes.

1. proline dehydrogenase
   an electron-transfer quinone + L-proline → an electron-transfer quinol + H+ + (S)-1-pyrroline-5-carboxylate  (cytosol)
   Genes: gp_EGV__NINE____SEVEN____SIX____ZERO____SIX______FOUR____SIX______ONE__ or gp_EGW__ZERO____THREE____SIX____NINE____NINE______FOUR____SIX______ONE__

2. SPONTPRO-RXN
   H+ + H2O + (S)-1-pyrroline-5-carboxylate ⇌ L-glutamate-5-semialdehyde  (cytosol)

3. L-glutamate γ-semialdehyde dehydrogenase
   L-glutamate-5-semialdehyde + H2O + NAD+ → L-glutamate + NADH + 2 H+  (cytosol)
   Genes: gp_EGW__ZERO____FIVE____EIGHT____FIVE____EIGHT______FOUR____SIX______ONE__

Genes: gp_EGV__NINE____SEVEN____SIX____ZERO____SIX______FOUR____SIX______ONE__, gp_EGW__ZERO____THREE____SIX____NINE____NINE______FOUR____SIX______ONE__, gp_EGW__ZERO____FIVE____EIGHT____FIVE____EIGHT______FOUR____SIX______ONE__